AUG25_reduced_model_CF_WT_P6_Bio141 (LewisLabUCSD/iCHO3K): VITAMIN B2 METABOLISM
Organism: an organism or community that the file does not name
5 reactions and 5 genes.

- h2o + FAD → 2 H+ + fmn c17h19n4o9p + amp c10h12n5o7p in the extracellular space. FAD diphosphatase (EC 3.6.1.18, 3.6.1.9), encoded by Enpp1.
- 4 H+ + o2 + 4 iron (fe2+) → 2 h2o + 4 iron (fe3+) in the cytosol. Ferroxidase (EC 1.16.3.1), encoded by Heph.
- h2o + fmn c17h19n4o9p → phosphate + riboflavin c17h20n4o6 in the cytosol. acid phosphatase (FMN) (EC 3.1.3.102, 3.1.3.2), encoded by Acp1.
- atp c10h12n5o13p3 + riboflavin c17h20n4o6 → H+ + adp c10h12n5o10p2 + fmn c17h19n4o9p in the cytosol. riboflavin kinase (EC 2.7.1.26), encoded by Rfk.
- atp c10h12n5o13p3 + H+ + fmn c17h19n4o9p → diphosphate + FAD in the cytosol. FMN adenylyltransferase (EC 2.7.7.2), encoded by Flad1.